AGORA2 Cutibacterium acnes HL038PA1: Plant polysaccharide degradation
Organism: Cutibacterium acnes HL038PA1
5 reactions and 5 genes.

reaction | equation | compartment | EC | gene rule | PMID
UDP-apiose:apigenin 7-O-beta-D-glucoside 2-O-beta-D-apiofuranosyltransferase | Apigenin 7-O-beta-D-glucoside + UDP-apiose <-> Apigenin 7-O-[beta-D-apiosyl-(1->2)-beta-D-glucoside] + proton + UDP | cytosol | - | HMPREF9583_RS04375 | -
a-galactosidase (melibiose) | Water + Melibiose -> D-Galactose + D-glucose | cytosol | 3.2.1.22 | WP_075260157.1 | -
a-galactosidase (stachyose) | Water + Stachyose <-> D-Galactose + Raffinose | cytosol | 3.2.1.22 | WP_075260157.1 | -
Raffinose galactohydrolase | Water + Raffinose -> D-Galactose + Sucrose | cytosol | 3.2.1.22 | WP_075260157.1 | -
sucrose hydrolyzing enzyme | Water + Sucrose -> D-Fructose + D-glucose | cytosol | 3.2.1.26 | (HMPREF9583_RS00270 or WP_002520218.1) or HMPREF9583_RS05835 | -

Genes: HMPREF9583_RS04375, WP_075260157.1, HMPREF9583_RS00270, WP_002520218.1, HMPREF9583_RS05835